One subsystem of Path2Models BMID000000142481, a genome-scale metabolic model of Listeria monocytogenes N53-1: 4 reactions and 1 gene.
The model assigns no subsystems; reactions are grouped by the KEGG pathway of their KEGG reaction, so a group may be only a fragment of its pathway. Arrows are two-way because the pipeline did not curate directions.

reaction | equation | compartment | EC | gene rule | PMID
15-cis-phytoene:acceptor oxidoreductase | 15-cis-phytoene + an oxidized electron acceptor <-> all-trans-phytofluene + AH2 | intracellular | 1.3.99.-, 1.3.99.28, 1.3.99.29, 1.3.99.30, 1.3.99.31 | BN419_1212 | -
15-cis-phytoene:acceptor oxidoreductase | all-trans-zeta-carotene + AH2 <-> all-trans-phytofluene + an oxidized electron acceptor | intracellular | 1.3.5.5, 1.3.99.-, 1.3.99.28, 1.3.99.29, 1.3.99.30, 1.3.99.31 | BN419_1212 | -
Neurosporene, hydrogen-donor:oxygen oxidoreductase | 2 H2O + lycopene + an oxidized electron acceptor <-> AH2 + dioxygen + neurosporene | intracellular | 1.3.5.6, 1.3.99.26, 1.3.99.30, 1.3.99.31 | BN419_1212 | -
zeta-Carotene, hydrogen-donor:oxygen oxidoreductase | 2 H2O + an oxidized electron acceptor + neurosporene <-> all-trans-zeta-carotene + AH2 + dioxygen | intracellular | 1.3.5.6, 1.3.99.26, 1.3.99.28, 1.3.99.30, 1.3.99.31 | BN419_1212 | -

Subsystem: Carotenoid biosynthesis